EMBL GEMs Campylobacter curvus 525 92, a genome-scale metabolic model of Campylobacter curvus 525 92: subsystems with one or two reactions
The model file names no subsystems; reactions are grouped by the subsystem or pathway that their identifiers have in BiGG, VMH, KEGG or MetaCyc, so a group may be only a fragment of its pathway.

1. 4 amino 5 hydroxymethyl 2 methylpyrimidine synthetase
   5-amino-1-(5-phospho-D-ribosyl)imidazole + 2 H+ => 4-Amino-5-hydroxymethyl-2-methylpyrimidine + Glycolaldehyde + Phosphate  (cytosol)
   Genes: WP_009650452.1
Subsystem: Thiamine metabolism

1. Phosphoribosylaminoimidazole carboxylase, EC 4.1.1.21
   5-amino-1-(5-phospho-D-ribosyl)imidazole + CO2 <=> 5-amino-1-(5-phospho-D-ribosyl)imidazole-4-carboxylate + H+  (cytosol)
   Genes: WP_009651246.1
Subsystem: IMP Biosynthesis

1. D-alanine transaminase, EC 2.6.1.21
   2-Oxoglutarate + D-Alanine <=> D-Glutamate + Pyruvate  (cytosol)
   Genes: WP_009651216.1
Subsystem: Stickland Reaction

1. Alcohol dehydrogenase  glycerol  NADP, EC 1.1.1.72
   D-Glyceraldehyde + H+ + Nicotinamide adenine dinucleotide phosphate - reduced => Glycerol + Nicotinamide adenine dinucleotide phosphate  (cytosol)
   Genes: WP_011991634.1
2. D-Glyceraldehyde dehydrogenase, EC 1.2.1.3
   D-Glyceraldehyde + H2O + Nicotinamide adenine dinucleotide => (R)-Glycerate + 2 H+ + Nicotinamide adenine dinucleotide - reduced  (cytosol)
Subsystem: Glycerolipid metabolism

1. Allantoin transport in via proton symport
   Allantoin [extracellular space] + H+ [extracellular space] <=> Allantoin [cytosol] + H+ [cytosol]
2. Deoxyguanosine kinase, EC 2.7.1.113, 2.7.1.145, 2.7.1.74
   ATP + Deoxyguanosine => ADP + DGMP + H+  (cytosol)
Subsystem: Purine metabolism

1. S-adenosylmethione:2-demthylmenaquinone methyltransferase (menaquinone 8)
   2-Demethylmenaquinone 8 + S-Adenosyl-L-methionine + H+ => S-Adenosyl-L-homocysteine + Menaquinol 8  (cytosol)
Subsystem: Ubiquinone Biosynthesis

1. Arabinose reductase, EC 1.1.1.2, 1.1.1.21
   L-Arabinose + H+ + Nicotinamide adenine dinucleotide phosphate - reduced <=> Nicotinamide adenine dinucleotide phosphate + L Arabinitol  (cytosol)
   Genes: WP_011991646.1
2. Methyl cis aconitase
   2-Methylcitrate <=> Methylisocitrate  (cytosol)
Subsystem: Carbohydrates and related molecules

1. CDAPPA HP, EC 3.6.1.26
   H2O + CDP-Diacylglycerol Hp specific => CMP + 2 H+ + Phosphatidic acid Hp specific  (cytosol)
2. DASYN HP, EC 2.7.7.41
   CTP + H+ + Phosphatidic acid Hp specific <=> Diphosphate + CDP-Diacylglycerol Hp specific  (cytosol)
   Genes: WP_009650780.1
Subsystem: Glycerolipid Synthesis

1. Carbon monoxide dehydrogenase / acetyl-CoA synthase 2
   H2O + Carbon monoxide + Ferredoxin (oxidized form 4:2) => CO2 + 2 H+ + Ferredoxin (reduced form 4:2)  (cytosol)
   Genes: WP_011991642.1
2. Formate Dehydrogenase(Ferredoxin dependent)
   CO2 + H+ + Ferredoxin (reduced form 4:2) => Formate + Ferredoxin (oxidized form 4:2)  (cytosol)
   Genes: WP_083236296.1
Subsystem: Wood Ljungadhl Pathway

1. CTP synthase  NH3, EC 6.3.4.2
   ATP + Ammonium + UTP => ADP + CTP + 2 H+ + Phosphate  (cytosol)
   Genes: WP_011992894.1
Subsystem: Nucleotide Metabolism

1. DCTP deaminase, EC 3.5.4.13
   CTP + H+ + H2O => Ammonium + UTP  (cytosol)
   Genes: WP_002948812.1
2. Pyruvate kinase(5), EC 2.7.1.40
   H+ + IDP + Phosphoenolpyruvate => ITP + Pyruvate  (cytosol)
   Genes: WP_011991983.1
Subsystem: Pyrimidine metabolism

1. DHORD3, EC 1.3.3.1
   (S)-Dihydroorotate + Menaquinone 6 <=> Orotate + Menaquinol 6  (cytosol)
   Genes: WP_011992252.1
Subsystem: UTP/CTP de novo Synthesis

1. Dihydropyrimidinase (5,6-dihydrouracil), EC 3.5.2.2
   5,6-dihydrouracil + H2O => H+ + N-Carbamoyl-beta-alanine  (cytosol)
2. B-ureidopropionase, EC 3.5.1.6
   2 H+ + H2O + N-Carbamoyl-beta-alanine => Beta-Alanine + CO2 + Ammonium  (cytosol)
   Genes: WP_011992902.1
Subsystem: Pyrimidine catabolism

1. Fatty acid  CoA ligase  tetradecanoate
   ATP + Coenzyme A + Tetradecanoate (n-C14:0) => AMP + Diphosphate + Tetradecanoyl-CoA (n-C14:0CoA)  (cytosol)
   Genes: WP_011991704.1
Subsystem: Fatty Acid Degradation

1. FmnRD dependent monooxygenase  methanesulfonate
   Methanesulfonate + O2 + Flavin mononucleotide reduced => Formaldehyde + FMN + H+ + H2O + Sulfite  (cytosol)
Subsystem: Phosphate and sulfur

1. FMN reductase  NADPH dependent
   FMN + H+ + Nicotinamide adenine dinucleotide phosphate - reduced => Nicotinamide adenine dinucleotide phosphate + Flavin mononucleotide reduced  (cytosol)
   Genes: WP_011992108.1
Subsystem: Membrane bioenergetics

1. Fumarate reductase / succinate dehydrogenase (irreversible) (periplasmic, membrane potential dissipating)
   Menaquinone 8 [cytosol] + Succinate [cytosol] + 2 H+ [periplasm] => Fumarate [cytosol] + 2 H+ [cytosol] + Menaquinol 8 [cytosol]
   Genes: WP_009650409.1 and WP_011992293.1 and WP_011992294.1
2. Inositol 2-dehydrogenase, EC 1.1.1.18
   Myo-Inositol + Nicotinamide adenine dinucleotide => H+ + Nicotinamide adenine dinucleotide - reduced + 2-Inosose  (cytosol)
   Genes: WP_009650707.1
Subsystem: Central Metabolism

1. Beta-glucuronidase (tryptophanyl)
   H2O + Tryptophanyl-beta-D-glucuronide => D-Glucuronate + H+ + L-Tryptophan  (cytosol)
2. Glucuronosyltransferase (tryptophanyl)
   L-Tryptophan + UDP-D-glucuronate <=> UDP + Tryptophanyl-beta-D-glucuronide  (cytosol)
Subsystem: Galactose metabolism

1. 4-aminobutyrate/glutamate antiport
   4-Aminobutanoate [cytosol] + L-Glutamate [extracellular space] <=> L-Glutamate [cytosol] + 4-Aminobutanoate [extracellular space]
Subsystem: Putative Transporters

1. Glycerate kinase, EC 2.7.1.31
   ATP + (R)-Glycerate => 3-Phospho-D-glycerate + ADP + H+  (cytosol)
   Genes: WP_011992762.1
Subsystem: Glyoxylate Metabolism

1. Hydroxyacylglutathione hydrolase, EC 3.1.2.6
   H2O + (R)-S-Lactoylglutathione => Reduced glutathione + H+ + D-Lactate  (cytosol)
   Genes: WP_009650101.1
2. Methylglyoxal synthase, EC 4.2.3.3
   Dihydroxyacetone phosphate => Methylglyoxal + Phosphate  (cytosol)
   Genes: none (spontaneous)
Subsystem: Methylglyoxal Metabolism

1. Glyoxalase I; Ni-dependent, EC 4.4.1.5
   (R)-S-Lactoylglutathione <=> Reduced glutathione + Methylglyoxal  (cytosol)
Subsystem: Calvin cycle/Pentose phosphate pathway

1. Hydroxylamine reductase, EC 1.7.99.1
   2 H+ + Nicotinamide adenine dinucleotide - reduced + Hydroxylamine => H2O + Nicotinamide adenine dinucleotide + Ammonium  (cytosol)
   Genes: WP_009649974.1
2. NTRARz
   Nitrate + Reduced thioredoxin => H2O + Nitrite + Oxidized thioredoxin  (cytosol)
   Genes: WP_011992648.1
Subsystem: Nitrite metabolism

1. HCO3 equilibration reaction, EC 4.2.1.1
   CO2 + H2O <=> H+ + Bicarbonate  (cytosol)
   Genes: CCVT_RS09195 [WP_009649723_1] (can also be spontaneous)
Subsystem: Butanoate metabolism

1. 2C-methyl-D-erythritol 2,4 cyclodiphosphate dehydratase
   2-C-methyl-D-erythritol 2,4-cyclodiphosphate + H+ => 1-hydroxy-2-methyl-2-(E)-butenyl 4-diphosphate + H2O  (cytosol)
   Genes: WP_011992438.1
Subsystem: Polyprenyl Metabolism

1. NAPRTase, EC 2.4.2.11
   H+ + Nicotinate + 5-Phospho-alpha-D-ribose 1-diphosphate => Nicotinate D-ribonucleotide + Diphosphate  (cytosol)
   Genes: WP_009650817.1
Subsystem: Nicotinate and nicotinamide metabolism

1. Nicotinamide ribonucleotide phosphohydrolase, EC 3.1.3.5
   H2O + NMN => Phosphate + N Ribosylnicotinamide C11H15N2O5  (cytosol)
Subsystem: NAD Metabolism

1. NO
   Nitric oxide + Superoxide anion => Nitrate  (cytosol)
Subsystem: Redox Metabolism

1. Nucleoside-triphosphatase (ATP), EC 3.6.4.9
   ATP + H2O => ADP + H+ + Phosphate  (cytosol)
   Genes: dnaK [WP_009650189_1] or WP_011991921.1
2. ATP maintenance requirement, EC 3.6.1.15, 3.6.1.3, 3.6.1.5
   ATP + H2O => ADP + H+ + Phosphate  (cytosol)
   Genes: none (spontaneous)
Subsystem: Biomass and maintenance functions

1. Nitrite Reductase (hydroxylamine forming)
   5 H+ + Nitrite + 2 Ferredoxin (reduced form 4:2) => H2O + 2 Ferredoxin (oxidized form 4:2) + Hydroxylamine  (cytosol)
Subsystem: Nitrate Reduction Pathway

1. PDH2
   Coenzyme A + FMN + H+ + Pyruvate => Acetyl-CoA + CO2 + Reduced FMN  (cytosol)
Subsystem: Glycolysis

1. Pyruvate dehydrogenase (lipoamide), EC 1.2.4.1
   H+ + Pyruvate + Lipoamide => CO2 + S-Acetyldihydrolipoamide  (cytosol)
   Genes: WP_009651378.1
2. Pyruvate dehydrogenase (dihydrolipoamide) reversible, EC 2.3.1.12
   Coenzyme A + S-Acetyldihydrolipoamide <=> Acetyl-CoA + Dihydrolipoamide  (cytosol)
Subsystem: Gluconeogenesis

1. Polyphosphate kinase
   ATP + Diphosphate => ADP + Inorganic triphosphate  (cytosol)
   Genes: WP_011992148.1 or WP_011992447.1
2. Polyphosphate kinase
   ATP + Phosphate => ADP + Diphosphate  (cytosol)
   Genes: WP_011992148.1
Subsystem: Respiration

1. Phosphoribosylformylglycinamidine synthase, EC 6.3.5.3
   ATP + N2-Formyl-N1-(5-phospho-D-ribosyl)glycinamide + L-Glutamine + H2O => ADP + 2-(Formamido)-N1-(5-phospho-D-ribosyl)acetamidine + L-Glutamate + 2 H+ + Phosphate  (cytosol)
   Genes: purS [WP_011992314_1] and WP_011992315.1 and WP_011992388.1
Subsystem: Nucleotides and nucleic acids

1. Pyridoxine oxidase, EC 1.4.3.5
   O2 + Pyridoxine => Hydrogen peroxide + Pyridoxal  (cytosol)
Subsystem: Vitamin B6 metabolism

1. Sulfate adenylyltransferase, EC 2.7.7.4
   ATP + H+ + Sulfate => Adenosine 5'-phosphosulfate + Diphosphate  (cytosol)
   Genes: WP_011992509.1
Subsystem: Nucleotides

1. Succinate transport via ABC system
   ATP [cytosol] + H2O [cytosol] + Succinate [extracellular space] => ADP [cytosol] + H+ [cytosol] + Phosphate [cytosol] + Succinate [cytosol]
   Genes: WP_011992869.1
Subsystem: SUCC transport

1. Succinate:fumarate antiporter
   Succinate [cytosol] + Fumarate [extracellular space] <=> Fumarate [cytosol] + Succinate [extracellular space]
   Genes: WP_009651065.1 or WP_011992504.1 or WP_011992562.1 or WP_011992642.1
Subsystem: FUM transport

1. L-allo-Threonine Aldolase, EC 4.1.2.5
   L-Allo-threonine => Acetaldehyde + Glycine  (cytosol)
Subsystem: Glycine, serine, alanine, and threonine metabolism

1. TMDSf, EC 2.1.1.45
   DUMP + Reduced FMN + 5,10-Methylenetetrahydrofolate => DTMP + FMN + 5,6,7,8-Tetrahydrofolate  (cytosol)
   Genes: WP_034965939.1
Subsystem: Nucleotide interconversion

1. Toluene monooxygenase  pWW0, EC 1.14.13, 1.14.13.
   H+ + Nicotinamide adenine dinucleotide - reduced + O2 + Toluene => H2O + Nicotinamide adenine dinucleotide + Benzyl alcohol  (cytosol)
Subsystem: Aromatic Compounds Degradation, Toluene Pathway